Transport, extracellular in Borreliella bissettii DN127
Subsystem of EMBL GEMs Borreliella bissettii DN127, a genome-scale metabolic model of Borreliella bissettii DN127. It holds 27 reactions and 7 genes.
The model file names no subsystems; reactions are grouped by the subsystem or pathway that their identifiers have in BiGG, VMH, KEGG or MetaCyc, so a group may be only a fragment of its pathway.

1. Acetaldehyde reversible transport
   Acetaldehyde [extracellular space] <=> Acetaldehyde [cytosol]
   Genes: none (spontaneous)

2. N-acetyl-D-mannosamine transport via PTS
   Phosphoenolpyruvate [cytosol] + N-Acetyl-D-mannosamine [extracellular space] => N-Acetyl-D-mannosamine 6-phosphate [cytosol] + Pyruvate [cytosol]

3. Benzoate transport (diffusion)
   Benzoate [extracellular space] <=> Benzoate [cytosol]
   Genes: none (spontaneous)

4. CO2 transporter via diffusion
   CO2 [extracellular space] <=> CO2 [cytosol]
   Genes: none (spontaneous)

5. Cytidine transport in via sodium symport
   Cytidine [extracellular space] + Sodium [extracellular space] => Cytidine [cytosol] + Sodium [cytosol]

6. Deoxyadenosine transport in via proton symport
   Deoxyadenosine [extracellular space] + H+ [extracellular space] => Deoxyadenosine [cytosol] + H+ [cytosol]

7. Deoxycytidine transport in via proton symport
   Deoxycytidine [extracellular space] + H+ [extracellular space] => Deoxycytidine [cytosol] + H+ [cytosol]

8. D lactate transport via proton symport
   H+ [extracellular space] + D-Lactate [extracellular space] <=> H+ [cytosol] + D-Lactate [cytosol]
   Genes: WP_014023820.1

9. Glyceraldehyde facilitated diffusion
   D-Glyceraldehyde [extracellular space] <=> D-Glyceraldehyde [cytosol]
   Genes: WP_014023489.1

10. Glycolate transport via proton symport, reversible
   Glycolate [extracellular space] + H+ [extracellular space] <=> Glycolate [cytosol] + H+ [cytosol]

11. Glycerol transport via channel
   Glycerol [cytosol] <=> Glycerol [extracellular space]
   Genes: WP_014023489.1

12. Glutathione transport
   Reduced glutathione [extracellular space] => Reduced glutathione [cytosol]

13. Guanine reversible transport via proton symport
   Guanine [extracellular space] + H+ [extracellular space] => Guanine [cytosol] + H+ [cytosol]
   Genes: WP_014017664.1

14. H2O transport via diffusion
   H2O [extracellular space] <=> H2O [cytosol]
   Genes: none (spontaneous)

15. H2St
   Hydrogen sulfide [extracellular space] <=> Hydrogen sulfide [cytosol]
   Genes: none (spontaneous)

16. Hypoxanthine reversible transport via proton symport
   H+ [extracellular space] + Hypoxanthine [extracellular space] => H+ [cytosol] + Hypoxanthine [cytosol]
   Genes: WP_014017664.1

17. Potassium reversible transport  via proton symport
   H+ [extracellular space] + Potassium [extracellular space] => H+ [cytosol] + Potassium [cytosol]
   Genes: WP_014023933.1 or (WP_014023932.1 and WP_014023933.1)

18. Nicotinic acid transport
   Nicotinate [extracellular space] => Nicotinate [cytosol]

19. Sodium proton antiporter  HNA is 11
   Sodium [cytosol] + H+ [extracellular space] => H+ [cytosol] + Sodium [extracellular space]
   Genes: WP_014023852.1

20. Nicotinamide acid uptake
   Nicotinamide [extracellular space] => Nicotinamide [cytosol]

21. Ammonia reversible transport
   Ammonium [extracellular space] <=> Ammonium [cytosol]
   Genes: none (spontaneous)

22. NMN permease
   NMN [extracellular space] => NMN [cytosol]

23. O2 transport  diffusion
   O2 [extracellular space] <=> O2 [cytosol]
   Genes: none (spontaneous)

24. Pantothenate sodium symporter
   Sodium [extracellular space] + (R)-Pantothenate [extracellular space] <=> Sodium [cytosol] + (R)-Pantothenate [cytosol]
   Genes: WP_014024021.1

25. Succinate transport out via proton antiport
   Succinate [cytosol] + H+ [extracellular space] => H+ [cytosol] + Succinate [extracellular space]

26. Thiamine transport in via proton symport
   H+ [extracellular space] + Thiamin [extracellular space] => H+ [cytosol] + Thiamin [cytosol]

27. Urea transport via facilitate diffusion
   Urea [extracellular space] <=> Urea [cytosol]
   Genes: WP_014023489.1

Genes: WP_014023820.1, WP_014023489.1, WP_014017664.1, WP_014023933.1, WP_014023932.1, WP_014023852.1, WP_014024021.1